Phospholipid Biosynthesis CL(10:0/15:0/10:0/15:0) (SMP0646924)

Organism: Oxalobacter formigenes OXCC13
Category: Metabolite Pathway / Metabolic
Propagated by homology from SMP0001764

Summary
Phospholipids are membrane components in E. coli. The major phospholipids of E. coli are phosphatidylethanolamine, phosphatidylglycerol, and cardiolipin. All phospholipids contain sn-glycerol-3-phosphate esterified with fatty acids at the sn-1 and sn-2 positions. The reaction starts from a glycerone phosphate (dihydroxyacetone phosphate) produced in glycolysis. The glycerone phosphate is transformed into an sn-glycerol 3-phosphate (glycerol 3 phosphate) by NADPH-driven glycerol-3-phosphate dehydrogenase. sn-Glycerol 3-phosphate is transformed to a 1-acyl-sn-glycerol 3-phosphate (lysophosphatidic acid). This can be achieved by an sn-glycerol-3-phosphate acyltransferase that interacts either with a long-chain acyl-CoA or with an acyl-[acp]. The 1-acyl-sn-glycerol 3-phosphate is transformed into a 1,2-diacyl-sn-glycerol 3-phosphate (phosphatidic acid) through a 1-acylglycerol-3-phosphate O-acyltransferase. This compound is then converted into a CPD-diacylglycerol through a CTP phosphatidate cytididyltransferase. CPD-diacylglycerol can be transformed either into an L-1-phosphatidylserine or an L-1-phosphatidylglycerol-phosphate through a phosphatidylserine synthase or a phosphatidylglycerophosphate synthase, respectively. The L-1-phosphatidylserine transforms into L-1-phosphatidylethanolamine through a phosphatidylserine decarboxylase. On the other hand, L-1-phosphatidylglycerol-phosphate gets transformed into an L-1-phosphatidyl-glycerol through a phosphatidylglycerophosphatase. These 2 products combine to produce a cardiolipin and an ethanolamine. The L-1 phosphatidyl-glycerol can also interact with cardiolipin synthase resulting in a glycerol and a cardiolipin.